Ubiquinone and other terpenoid-quinone biosynthesis in Lentilactobacillus parabuchneri
Subsystem of Lactobacillus parabuchneri strain FAM21809 (Tjmoutinho/Lactobacillus), a genome-scale metabolic model of Lentilactobacillus parabuchneri. It holds 9 reactions and 9 genes.
The model file names no subsystems; reactions are grouped by the subsystem or pathway that their identifiers have in BiGG, VMH, KEGG or MetaCyc, so a group may be only a fragment of its pathway.

- 2-Oxoglutarate + L-Tyrosine <=> L-Glutamate + p-hydroxyphenylpyruvate in the cytosol. L-Tyrosine:2-oxoglutarate aminotransferase (EC 2.6.1.1, 2.6.1.5, 2.6.1.57), encoded by (152331_._26_._peg_._1409 or 152331_._26_._peg_._2322 or 152331_._26_._peg_._331 or 152331_._26_._peg_._624 or 152331_._26_._peg_._784) or 152331_._26_._peg_._678 or 152331_._26_._peg_._243.
- ATP + CoA + Succinylbenzoate => PPi + AMP + H+ + Succinylbenzoyl-CoA in the cytosol. O-Succinylbenzoate:CoA ligase (AMP-forming) (EC 6.2.1.26), encoded by 152331_._26_._peg_._641.
- H+ + Succinylbenzoyl-CoA => H2O + 1,4-Dihydroxy-2-naphthoyl-CoA in the cytosol. 4-(2-carboxyphenyl)-4-oxobutanoyl-CoA dehydratase (cyclizing) (EC 4.1.3.36), encoded by 152331_._26_._peg_._642.
- 4-Hydroxybenzoate + Farnesylfarnesylgeraniol => PPi + H+ + 3-Octaprenyl-4-hydroxybenzoate in the cytosol. all-trans-octaprenyl-diphosphate:4-hydroxybenzoate 3-octaprenyltransferase (EC 2.5.1.-, 2.5.1.39), no gene assigned.
- H+ + 3-Octaprenyl-4-hydroxybenzoate => CO2 + 2-Octaprenylphenol in the cytosol. 3-octaprenyl-4-hydroxybenzoate carboxy-lyase (EC 4.1.1.-), no gene assigned.
- S-Adenosyl-L-methionine + 2-Octaprenyl-6-methoxy-1,4-benzoquinone => S-Adenosyl-homocysteine + H+ + 2-Octaprenyl-3-methyl-6-methoxy-1,4-benzoquinone in the cytosol. rxn03397_c (EC 2.1.1.201), no gene assigned.
- NADPH + O2 + H+ + 2-Octaprenyl-3-methyl-6-methoxy-1,4-benzoquinone => H2O + NADP + 2-Octaprenyl-3-methyl-5-hydroxy-6-methoxy-1,4-benzoquinone in the cytosol. 2-Octaprenyl-3-methyl-6-methoxy-1,4-benzoquinone ,NADPH2:oxygen oxidoreductase (EC 1.14.13.-), no gene assigned.
- S-Adenosyl-L-methionine + 2-Octaprenyl-3-methyl-5-hydroxy-6-methoxy-1,4-benzoquinone => S-Adenosyl-homocysteine + H+ + Ubiquinone-8 in the cytosol. 3-demethylubiquinone-9 3-o-methyltransferase (EC 2.1.1.64), no gene assigned.
- S-Adenosyl-L-methionine + 2-Octaprenyl-6-hydroxyphenol => S-Adenosyl-homocysteine + H+ + 2-Octaprenyl-6-methoxyphenol in the cytosol. S-adenosyl-L-methionine:3-(all-trans-octaprenyl)benzene-1,2-diol 2-O-methyltransferase (EC 2.1.1.222), no gene assigned.